One subsystem of E_coli_CFT073 (behzadk/ParaGEM), a genome-scale metabolic model of an organism or community that the file does not name: 3 reactions and 3 genes.
The model file names no subsystems; reactions are grouped by the subsystem or pathway that their identifiers have in BiGG, VMH, KEGG or MetaCyc, so a group may be only a fragment of its pathway.

reaction | equation | compartment | EC | gene rule | PMID
Glycine C acetyltransferase  irreversible | L-2-Amino-3-oxobutanoate + CoA → Acetyl-CoA + Glycine | cytosol | 2.3.1.37 | AAN82880_1 | -
L-allo-Threonine Aldolase | L-Allo-threonine → Acetaldehyde + Glycine | cytosol | 4.1.2.5 | AAN79476_1 or AAN81523_1 | -
Threonine aldolase | L-Threonine → Acetaldehyde + Glycine | cytosol | 4.1.2.5 | AAN79476_1 or AAN81523_1 | -

Subsystem: Glycine, serine, alanine, and threonine metabolism